One subsystem of SRR9222082.asm1 (Gibbons-Lab/2021_microbiome_course_data), a genome-scale metabolic model of an organism or community that the file does not name: 5 reactions and 3 genes.
The model file names no subsystems; reactions are grouped by the subsystem or pathway that their identifiers have in BiGG, VMH, KEGG or MetaCyc, so a group may be only a fragment of its pathway.

- 4-Methyl-2-oxopentanoate + 2 H+ + NADH -> (R)-2-hydroxyisocaproate + NAD+ in the cytosol. H2CPD, no gene assigned.
- CoA + (R)-2-hydroxyisocaproate -> (R)-2-hydroxyisocaproyl-CoA + H2O in the cytosol. H2CT, encoded by k141_34_53.
- (R)-2-hydroxyisocaproyl-CoA + H+ -> H2O + 2-Isocaprenoyl-CoA in the cytosol. H2CD, encoded by k141_33_29.
- H+ + 2-Isocaprenoyl-CoA + NADH -> 2-Isocaproyl-CoA + NAD+ in the cytosol. L2OA, encoded by k141_14_58.
- H2O + 2-Isocaproyl-CoA -> CoA + H+ + Isocaproate in the cytosol. ICCT, encoded by k141_34_53.

Genes: k141_33_29, k141_34_53, k141_14_58

Subsystem: Leucine Fermentation